Microbial metabolism in diverse environments - Erythrobacter sp. JK5 (part 1 of 2)
KEGG pathway eryt01120
Organism: Erythrobacter sp. JK5 (Prokaryotes > Bacteria > Alphaproteobacteria > Erythrobacter)
The steps and any description are KEGG's general ones. This genome's genes are matched to them by orthology.
Class: Pathway map

[Pentose phosphate pathway, non-oxidative phase, fructose-6P => ribose-5P (module M00007, complete in this genome)]
(1) D-Fructose 6-phosphate + D-Glyceraldehyde 3-phosphate <=> D-Erythrose 4-phosphate + D-Xylulose 5-phosphate (R01067, EC 2.2.1.1). Catalysed by transketolase: tkt (KDC96_05825).
(2) D-Erythrose 4-phosphate + D-Fructose 6-phosphate <=> Sedoheptulose 7-phosphate + D-Glyceraldehyde 3-phosphate. Sedoheptulose 7-phosphate + D-Glyceraldehyde 3-phosphate <=> D-Erythrose 4-phosphate + D-Fructose 6-phosphate (R08575, EC 2.2.1.2). Catalysed by transaldolase: fsa (KDC96_02335).
(3) Sedoheptulose 7-phosphate + D-Glyceraldehyde 3-phosphate <=> D-Ribose 5-phosphate + D-Xylulose 5-phosphate (R01641, EC 2.2.1.1). Catalysed by transketolase: tkt.
(4) D-Xylulose 5-phosphate <=> D-Ribulose 5-phosphate. D-Ribulose 5-phosphate <=> D-Xylulose 5-phosphate (R01529, EC 5.1.3.1). Catalysed by ribulose-phosphate 3-epimerase: KDC96_12410.
(5) D-Ribulose 5-phosphate <=> D-Ribose 5-phosphate. D-Ribose 5-phosphate <=> D-Ribulose 5-phosphate (R01056, EC 5.3.1.6). Catalysed by ribose 5-phosphate isomerase B: KDC96_05385.

[Entner-Doudoroff pathway, glucose-6P => glyceraldehyde-3P + pyruvate (module M00008, complete in this genome)]
(1) beta-D-Glucose 6-phosphate <=> D-Glucono-1,5-lactone 6-phosphate. beta-D-Glucose 6-phosphate + NADP+ <=> D-Glucono-1,5-lactone 6-phosphate + NADPH + H+ (R02736, EC 1.1.1.363, 1.1.1.49). Catalysed by glucose-6-phosphate 1-dehydrogenase: zwf (KDC96_09630).
(2) D-Glucono-1,5-lactone 6-phosphate <=> 6-Phospho-D-gluconate. D-Glucono-1,5-lactone 6-phosphate + H2O <=> 6-Phospho-D-gluconate (R02035, EC 3.1.1.31). Catalysed by 6-phosphogluconolactonase: KDC96_00020.
(3) 6-Phospho-D-gluconate <=> 2-Dehydro-3-deoxy-6-phospho-D-gluconate. 6-Phospho-D-gluconate <=> 2-Dehydro-3-deoxy-6-phospho-D-gluconate + H2O (R02036, EC 4.2.1.12). Catalysed by phosphogluconate dehydratase: edd (KDC96_09635).
(4) 2-Dehydro-3-deoxy-6-phospho-D-gluconate <=> D-Glyceraldehyde 3-phosphate + Pyruvate (R05605, EC 4.1.2.14). Catalysed by 2-dehydro-3-deoxyphosphogluconate aldolase / (4S)-4-hydroxy-2-oxoglutarate aldolase: eda (KDC96_00835).

[CAM (Crassulacean acid metabolism), light (module M00169, complete in this genome)]
(1) (S)-Malate <=> Pyruvate + CO2. (S)-Malate + NADP+ <=> Pyruvate + CO2 + NADPH + H+ (R00216, EC 1.1.1.40). Catalysed by malate dehydrogenase (oxaloacetate-decarboxylating)(NADP+): KDC96_14385.
(2) Pyruvate <=> Phosphoenolpyruvate. ATP + Pyruvate + Orthophosphate <=> AMP + Phosphoenolpyruvate + Diphosphate (R00206, EC 2.7.9.1). Catalysed by pyruvate, orthophosphate dikinase: ppdK (KDC96_05085).

[Pentose phosphate pathway (Pentose phosphate cycle) (module M00004, partly present)]
(1) beta-D-Glucose 6-phosphate <=> D-Glucono-1,5-lactone 6-phosphate. Reaction R02736 (zwf), as in step 1 of module M00008. Alternatively: beta-D-Glucose 6-phosphate + NAD+ <=> D-Glucono-1,5-lactone 6-phosphate + NADH + H+ (R10907, EC 1.1.1.363). Catalysed by glucose-6-phosphate 1-dehydrogenase: zwf.
(2) D-Glucono-1,5-lactone 6-phosphate <=> 6-Phospho-D-gluconate. Reaction R02035 (KDC96_00020), as in step 2 of module M00008.
(3) 6-Phospho-D-gluconate <=> D-Ribulose 5-phosphate. Reaction R01528 or R10221. No gene is listed for this step.
(4) D-Ribulose 5-phosphate <=> D-Xylulose 5-phosphate. Reaction R01529 (KDC96_12410), as in step 4 of module M00007.
(5) From the product of step 3: D-Ribulose 5-phosphate <=> D-Ribose 5-phosphate. Reaction R01056 (KDC96_05385), as in step 5 of module M00007.
(6) D-Ribose 5-phosphate + D-Xylulose 5-phosphate <=> Sedoheptulose 7-phosphate + D-Glyceraldehyde 3-phosphate. Reaction R01641 (tkt), as in step 3 of module M00007.
(7) Sedoheptulose 7-phosphate + D-Glyceraldehyde 3-phosphate <=> D-Erythrose 4-phosphate + D-Fructose 6-phosphate. Reaction R08575 (fsa), as in step 2 of module M00007.
(8) D-Erythrose 4-phosphate + D-Xylulose 5-phosphate <=> D-Fructose 6-phosphate + D-Glyceraldehyde 3-phosphate. Reaction R01067 (tkt), as in step 1 of module M00007.
(9) D-Fructose 6-phosphate <=> alpha-D-Glucose 6-phosphate. alpha-D-Glucose 6-phosphate <=> D-Fructose 6-phosphate (R13199, EC 5.3.1.9). Catalysed by glucose-6-phosphate isomerase: pgi (KDC96_06210).
(10) alpha-D-Glucose 6-phosphate <=> beta-D-Glucose 6-phosphate (R02739, EC 5.3.1.9). Catalysed by glucose-6-phosphate isomerase: pgi.

[Reductive pentose phosphate cycle (Calvin cycle) (module M00165, partly present)]
(1) CO2 + D-Ribulose 1,5-bisphosphate <=> 3-Phospho-D-glycerate. Reaction R00024. No gene is listed for this step.
(2) 3-Phospho-D-glycerate <=> 3-Phospho-D-glyceroyl phosphate. Reaction R01512. No gene is listed for this step.
(3) 3-Phospho-D-glyceroyl phosphate <=> D-Glyceraldehyde 3-phosphate. D-Glyceraldehyde 3-phosphate + Orthophosphate + NAD+ <=> 3-Phospho-D-glyceroyl phosphate + NADH + H+ (R01061, EC 1.2.1.12). Catalysed by glyceraldehyde 3-phosphate dehydrogenase (phosphorylating): gap (KDC96_05820).
(4) D-Glyceraldehyde 3-phosphate <=> Glycerone phosphate (R01015, EC 5.3.1.1). Catalysed by triosephosphate isomerase (TIM): tpiA (KDC96_04530).
(5) D-Glyceraldehyde 3-phosphate + Glycerone phosphate <=> D-Fructose 1,6-bisphosphate. D-Fructose 1,6-bisphosphate <=> Glycerone phosphate + D-Glyceraldehyde 3-phosphate (R01068, EC 4.1.2.13). Catalysed by fructose-bisphosphate aldolase, class I: KDC96_05775.
(6) D-Fructose 1,6-bisphosphate <=> D-Fructose 6-phosphate. Reaction R00762. No gene is listed for this step.
(7) D-Fructose 6-phosphate + D-Glyceraldehyde 3-phosphate <=> D-Erythrose 4-phosphate + D-Xylulose 5-phosphate. Reaction R01067 (tkt), as in step 1 of module M00007.
(8) D-Erythrose 4-phosphate + Glycerone phosphate <=> Sedoheptulose 1,7-bisphosphate. Sedoheptulose 1,7-bisphosphate <=> Glycerone phosphate + D-Erythrose 4-phosphate (R01829, EC 4.1.2.13). Catalysed by fructose-bisphosphate aldolase, class I: KDC96_05775.
(9) From the product of step 7: D-Erythrose 4-phosphate + D-Fructose 6-phosphate <=> Sedoheptulose 7-phosphate + D-Glyceraldehyde 3-phosphate. Reaction R08575 (fsa), as in step 2 of module M00007.
(10) From the product of step 8: Sedoheptulose 1,7-bisphosphate <=> Sedoheptulose 7-phosphate. Reaction R01845. No gene is listed for this step.
(11) Sedoheptulose 7-phosphate + D-Glyceraldehyde 3-phosphate <=> D-Ribose 5-phosphate + D-Xylulose 5-phosphate. Reaction R01641 (tkt), as in step 3 of module M00007.
(12) D-Ribose 5-phosphate <=> D-Ribulose 5-phosphate. Reaction R01056 (KDC96_05385), as in step 5 of module M00007.
(13) From the product of step 11: D-Xylulose 5-phosphate <=> D-Ribulose 5-phosphate. Reaction R01529 (KDC96_12410), as in step 4 of module M00007.
(14) D-Ribulose 5-phosphate <=> D-Ribulose 1,5-bisphosphate. Reaction R01523. No gene is listed for this step.

[Reductive citrate cycle (Arnon-Buchanan cycle) (module M00173, partly present)]
(1) Acetyl-CoA <=> Pyruvate. Reaction R01196 or R10866. No gene is listed for this step.
(2) Pyruvate <=> Phosphoenolpyruvate. Reaction R00206 (ppdK), as in step 2 of module M00169.
(3) Phosphoenolpyruvate <=> Oxaloacetate. Reaction R00345. No gene is listed for this step.
(4) Oxaloacetate <=> (S)-Malate. (S)-Malate + NAD+ <=> Oxaloacetate + NADH + H+ (R00342, EC 1.1.1.37). Catalysed by malate dehydrogenase: mdh (KDC96_03120).
(5) (S)-Malate <=> Fumarate. (S)-Malate <=> Fumarate + H2O (R01082, EC 4.2.1.2). Catalysed by fumarate hydratase, class II: fumC (KDC96_12870).
(6) Fumarate <=> Succinate. Quinone + Succinate <=> Hydroquinone + Fumarate (R02164, EC 1.3.5.1). Catalysed by succinate dehydrogenase flavoprotein subunit: KDC96_03885; succinate dehydrogenase iron-sulfur subunit: KDC96_04210; succinate dehydrogenase cytochrome b subunit: sdhC (KDC96_03875); succinate dehydrogenase membrane anchor subunit: sdhD (KDC96_03880).
(7) Succinate <=> Succinyl-CoA. ATP + Succinate + CoA <=> ADP + Orthophosphate + Succinyl-CoA (R00405, EC 6.2.1.5). Catalysed by succinyl-CoA synthetase alpha subunit: sucD (KDC96_03105); succinyl-CoA synthetase beta subunit: sucC (KDC96_13545).
(8) Succinyl-CoA <=> 2-Oxoglutarate. Reaction R01197. No gene is listed for this step.
(9) 2-Oxoglutarate <=> Isocitrate. Isocitrate + NADP+ <=> 2-Oxoglutarate + CO2 + NADPH + H+ (R00267, EC 1.1.1.42). Catalysed by isocitrate dehydrogenase: KDC96_03355.
(10) Isocitrate <=> cis-Aconitate. Isocitrate <=> cis-Aconitate + H2O (R01900, EC 4.2.1.3). Catalysed by aconitate hydratase A / 2-methylisocitrate dehydratase: acnA (KDC96_15680).
(11) cis-Aconitate <=> Citrate. Citrate <=> cis-Aconitate + H2O (R01325, EC 4.2.1.3). Catalysed by aconitate hydratase A / 2-methylisocitrate dehydratase: acnA.
(12) Citrate <=> (3S)-Citryl-CoA. Reaction R01322. No gene is listed for this step.
(13) (3S)-Citryl-CoA <=> Oxaloacetate + Acetyl-CoA. Reaction R00354. No gene is listed for this step.

[Phenylacetate degradation, phenylaxetate => acetyl-CoA/succinyl-CoA (module M00878, partly present)]
(1) Phenylacetic acid <=> Phenylacetyl-CoA. ATP + Phenylacetic acid + CoA <=> AMP + Diphosphate + Phenylacetyl-CoA (R02539, EC 6.2.1.30). Catalysed by phenylacetate-CoA ligase: KDC96_11200.
(2) Phenylacetyl-CoA <=> 2-(1,2-Epoxy-1,2-dihydrophenyl)acetyl-CoA. Reaction R09838. No gene is listed for this step.
(3) 2-(1,2-Epoxy-1,2-dihydrophenyl)acetyl-CoA <=> 2-Oxepin-2(3H)-ylideneacetyl-CoA (R09837, EC 5.3.3.18). Catalysed by 2-(1,2-epoxy-1,2-dihydrophenyl)acetyl-CoA isomerase: KDC96_06155.
(4) 2-Oxepin-2(3H)-ylideneacetyl-CoA <=> 3-Oxo-5,6-dehydrosuberyl-CoA semialdehyde. Reaction R09836. No gene is listed for this step.
(5) 3-Oxo-5,6-dehydrosuberyl-CoA semialdehyde <=> 3-Oxo-5,6-dehydrosuberyl-CoA. Reaction R09820. No gene is listed for this step.
(6) 3-Oxo-5,6-dehydrosuberyl-CoA <=> 5-Carboxy-2-pentenoyl-CoA. 3-Oxo-5,6-dehydrosuberyl-CoA + CoA <=> 5-Carboxy-2-pentenoyl-CoA + Acetyl-CoA (R09839, EC 2.3.1.223). Catalysed by 2-(1,2-epoxy-1,2-dihydrophenyl)acetyl-CoA isomerase: KDC96_06155.
(7) 5-Carboxy-2-pentenoyl-CoA <=> (3S)-3-Hydroxyadipyl-CoA. 5-Carboxy-2-pentenoyl-CoA + H2O <=> (3S)-3-Hydroxyadipyl-CoA (R06942, EC 4.2.1.17). Catalysed by enoyl-CoA hydratase: KDC96_16235.
(8) (3S)-3-Hydroxyadipyl-CoA <=> 3-Oxoadipyl-CoA. (3S)-3-Hydroxyadipyl-CoA + NAD+ <=> 3-Oxoadipyl-CoA + NADH + H+ (R06941, EC 1.1.1.157). Catalysed by 3-hydroxybutyryl-CoA dehydrogenase: KDC96_14365.
(9) 3-Oxoadipyl-CoA <=> Succinyl-CoA. Succinyl-CoA + Acetyl-CoA <=> CoA + 3-Oxoadipyl-CoA (R00829, EC 2.3.1.16). Catalysed by acetyl-CoA acyltransferase: KDC96_09150, KDC96_12030.

[Assimilatory sulfate reduction, sulfate => H2S (module M00176, partly present)]
(1) Sulfate <=> Adenylyl sulfate. ATP + Sulfate <=> Diphosphate + Adenylyl sulfate (R00529, EC 2.7.7.4). Catalysed by bifunctional enzyme CysN/CysC: cysN (KDC96_13935); sulfate adenylyltransferase subunit 2: cysD (KDC96_13940).
(2) Adenylyl sulfate <=> 3'-Phosphoadenylyl sulfate. ATP + Adenylyl sulfate <=> ADP + 3'-Phosphoadenylyl sulfate (R00509, EC 2.7.1.25). Catalysed by bifunctional enzyme CysN/CysC: cysN.
(3) 3'-Phosphoadenylyl sulfate <=> Sulfite. Thioredoxin + 3'-Phosphoadenylyl sulfate <=> Thioredoxin disulfide + Sulfite + Adenosine 3',5'-bisphosphate (R02021, EC 1.8.4.8). Catalysed by phosphoadenosine phosphosulfate reductase: KDC96_08740.
(4) Sulfite <=> Hydrogen sulfide. Hydrogen sulfide + 3 NADP+ + 3 H2O <=> Sulfite + 3 NADPH + 3 H+ (R00858, EC 1.8.1.2). Catalysed by sulfite reductase (NADPH) hemoprotein beta-component: KDC96_08730.

[Dissimilatory nitrate reduction, nitrate => ammonia (module M00530, partly present)]
(1) Nitrate <=> Nitrite. Nitrite + Acceptor + H2O <=> Nitrate + Reduced acceptor (R00798, EC 1.7.99.-). Catalysed by nitrate reductase / nitrite oxidoreductase, alpha subunit: KDC96_06905; nitrate reductase / nitrite oxidoreductase, beta subunit: narH (KDC96_06900); nitrate reductase gamma subunit: narI (KDC96_06890). Alternatively: Nitrate + Hydroquinone <=> Nitrite + Quinone + H2O (R09497, EC 1.7.5.1). Catalysed by nitrate reductase / nitrite oxidoreductase, alpha subunit: KDC96_06905; nitrate reductase / nitrite oxidoreductase, beta subunit: narH; nitrate reductase gamma subunit: narI.
(2) Nitrite <=> Ammonia. Reaction R00787 or R05712. No gene is listed for this step.

[Further reactions]
- Acetyl-CoA <=> Malonyl-CoA. ATP + Acetyl-CoA + HCO3- <=> ADP + Orthophosphate + Malonyl-CoA (R00742, EC 6.4.1.2). Catalysed by acetyl-CoA carboxylase, biotin carboxylase subunit: accC (KDC96_07530); acetyl-CoA carboxylase carboxyl transferase subunit alpha: KDC96_06080; acetyl-CoA carboxylase carboxyl transferase subunit beta: KDC96_03435; acetyl-CoA carboxylase biotin carboxyl carrier protein: accB (KDC96_07525).
- 3-Hydroxypropionyl-CoA <=> Propenoyl-CoA. 3-Hydroxypropionyl-CoA <=> Propenoyl-CoA + H2O (R03045, EC 4.2.1.17). Catalysed by enoyl-CoA hydratase: KDC96_16235.
- Propanoyl-CoA <=> (S)-Methylmalonyl-CoA. ATP + Propanoyl-CoA + HCO3- <=> ADP + Orthophosphate + (S)-Methylmalonyl-CoA (R01859, EC 6.4.1.3). Catalysed by propionyl-CoA carboxylase alpha subunit: KDC96_06125.
- (S)-Methylmalonyl-CoA <=> (R)-Methylmalonyl-CoA. (R)-Methylmalonyl-CoA <=> (S)-Methylmalonyl-CoA (R02765, EC 5.1.99.1). Catalysed by methylmalonyl-CoA/ethylmalonyl-CoA epimerase: mce (KDC96_06160).
- (R)-Methylmalonyl-CoA <=> Succinyl-CoA (R00833, EC 5.4.99.2). Catalysed by methylmalonyl-CoA mutase: scpA (KDC96_06150).
- 2-Methylfumaryl-CoA <=> 3-Methylfumaryl-CoA (R09283, EC 5.4.1.3). Catalysed by 2-methylfumaryl-CoA isomerase: KDC96_11960.
- 3-Methylfumaryl-CoA <=> (3S)-Citramalyl-CoA. 3-Methylfumaryl-CoA + H2O <=> (3S)-Citramalyl-CoA (R09282, EC 4.2.1.153). Catalysed by 3-methylfumaryl-CoA hydratase: KDC96_11970.
- Crotonoyl-CoA <=> (S)-3-Hydroxybutanoyl-CoA. (S)-3-Hydroxybutanoyl-CoA <=> Crotonoyl-CoA + H2O (R03026, EC 4.2.1.17). Catalysed by enoyl-CoA hydratase: KDC96_16235.
- Acetoacetyl-CoA <=> Acetyl-CoA. 2 Acetyl-CoA <=> CoA + Acetoacetyl-CoA (R00238, EC 2.3.1.16, 2.3.1.9). Catalysed by acetyl-CoA C-acetyltransferase: KDC96_04315, KDC96_10250, KDC96_10255, KDC96_11965; acetyl-CoA acyltransferase: KDC96_09150, KDC96_12030.
- 2-Hydroxy-2,4-pentadienoate <=> 4-Hydroxy-2-oxopentanoate. 2-Hydroxy-2,4-pentadienoate + H2O <=> 4-Hydroxy-2-oxopentanoate (R02601, EC 4.2.1.80). Catalysed by 2-keto-4-pentenoate hydratase: KDC96_01645.
- Acetoacetyl-CoA <=> (R)-3-Hydroxybutanoyl-CoA. (R)-3-Hydroxybutanoyl-CoA + NADP+ <=> Acetoacetyl-CoA + NADPH + H+ (R01977, EC 1.1.1.36). Catalysed by acetoacetyl-CoA reductase: phbB (KDC96_12140).
- (2S)-Ethylmalonyl-CoA <=> (2R)-Ethylmalonyl-CoA (R09979, EC 5.1.99.1). Catalysed by methylmalonyl-CoA/ethylmalonyl-CoA epimerase: mce.
- (2S)-Methylsuccinyl-CoA <=> 2-Methylfumaryl-CoA. (2S)-Methylsuccinyl-CoA + Electron-transferring flavoprotein <=> 2-Methylfumaryl-CoA + Reduced electron-transferring flavoprotein (R09293, EC 1.3.8.12). Catalysed by (2S)-methylsuccinyl-CoA dehydrogenase: KDC96_06370.
- Oxaloacetate + Acetyl-CoA <=> Citrate. Citrate + CoA <=> Acetyl-CoA + H2O + Oxaloacetate (R00351, EC 2.3.3.1). Catalysed by citrate synthase: KDC96_04470.
- Isocitrate <=> Oxalosuccinate. Isocitrate + NADP+ <=> Oxalosuccinate + NADPH + H+ (R01899, EC 1.1.1.42). Catalysed by isocitrate dehydrogenase: KDC96_03355.
- Oxalosuccinate <=> 2-Oxoglutarate. Oxalosuccinate <=> 2-Oxoglutarate + CO2 (R00268, EC 1.1.1.42). Catalysed by isocitrate dehydrogenase: KDC96_03355.
- 2-Oxoglutarate <=> L-Glutamate. L-Glutamate + NADP+ + H2O <=> 2-Oxoglutarate + Ammonia + NADPH + H+ (R00248, EC 1.4.1.13, 1.4.1.4). Catalysed by glutamate dehydrogenase (NADP+): gdhA (KDC96_16130); glutamate synthase (NADPH) small chain: KDC96_12065.
- Glutaryl-CoA <=> Crotonoyl-CoA. Glutaryl-CoA + Electron-transferring flavoprotein <=> Crotonoyl-CoA + Reduced electron-transferring flavoprotein + CO2 (R02488, EC 1.3.8.6). Catalysed by glutaryl-CoA dehydrogenase: KDC96_01845.
- L-Lysine <=> D-Lysine (R00460, EC 5.1.1.10). Catalysed by amino-acid racemase: KDC96_09465.
- Glycine <=> L-Serine. 5,10-Methylenetetrahydrofolate + Glycine + H2O <=> Tetrahydrofolate + L-Serine (R00945, EC 2.1.2.1). Catalysed by glycine hydroxymethyltransferase: KDC96_05390.
- Hydroxypyruvate <=> D-Glycerate. D-Glycerate + NAD+ <=> Hydroxypyruvate + NADH + H+ (R01388, EC 1.1.1.26). Catalysed by glyoxylate reductase: KDC96_04300.
- 2-Phospho-D-glycerate <=> Phosphoenolpyruvate. 2-Phospho-D-glycerate <=> Phosphoenolpyruvate + H2O (R00658, EC 4.2.1.11). Catalysed by enolase 1/2/3: eno (KDC96_05300).
- trans-Cinnamate <=> cis-3-(3-Carboxyethenyl)-3,5-cyclohexadiene-1,2-diol. trans-Cinnamate + Oxygen + NADH + H+ <=> cis-3-(3-Carboxyethenyl)-3,5-cyclohexadiene-1,2-diol + NAD+ (R06783, EC 1.14.12.19). Catalysed by 3-phenylpropionate/trans-cinnamate dioxygenase ferredoxin reductase component: KDC96_12270.
- Acetate <=> Acetyl-CoA. ATP + Acetate + CoA <=> AMP + Diphosphate + Acetyl-CoA (R00235, EC 6.2.1.1). Catalysed by acetyl-CoA synthetase: acs (KDC96_00820).
- 10-Formyltetrahydrofolate <=> 5,10-Methenyltetrahydrofolate. 5,10-Methenyltetrahydrofolate + H2O <=> 10-Formyltetrahydrofolate + H+ (R01655, EC 3.5.4.9). Catalysed by methylenetetrahydrofolate dehydrogenase (NADP+) / methenyltetrahydrofolate cyclohydrolase: folD (KDC96_11480).
- 5,10-Methenyltetrahydrofolate <=> 5,10-Methylenetetrahydrofolate. 5,10-Methylenetetrahydrofolate + NADP+ <=> 5,10-Methenyltetrahydrofolate + NADPH (R01220, EC 1.5.1.5). Catalysed by methylenetetrahydrofolate dehydrogenase (NADP+) / methenyltetrahydrofolate cyclohydrolase: folD.
- 5,10-Methylenetetrahydrofolate <=> 5-Methyltetrahydrofolate. 5-Methyltetrahydrofolate + NAD+ <=> 5,10-Methylenetetrahydrofolate + NADH + H+ (R07168, EC 1.5.1.54). Catalysed by methylenetetrahydrofolate reductase (NADH): metF (KDC96_16170).
- Maleamate <=> Maleic acid. Maleic acid + Ammonia <=> Maleamate + H2O (R03540, EC 3.5.1.107). Catalysed by maleamate amidohydrolase: KDC96_11090, KDC96_11345.
- (2R)-3-Sulfolactate <=> 3-Sulfopyruvate. (2R)-3-Sulfolactate + NAD+ <=> 3-Sulfopyruvate + NADH + H+ (R07136, EC 1.1.1.37). Catalysed by malate dehydrogenase: mdh.
- L-Aspartate <=> 4-Phospho-L-aspartate. ATP + L-Aspartate <=> ADP + 4-Phospho-L-aspartate (R00480, EC 2.7.2.4). Catalysed by aspartate kinase: KDC96_14710.
- 4-Phospho-L-aspartate <=> L-Aspartate 4-semialdehyde. L-Aspartate 4-semialdehyde + Orthophosphate + NADP+ <=> 4-Phospho-L-aspartate + NADPH + H+ (R02291, EC 1.2.1.11). Catalysed by aspartate-semialdehyde dehydrogenase: KDC96_03610.
- 2-Dehydro-3-deoxy-D-gluconate <=> 2-Dehydro-3-deoxy-6-phospho-D-gluconate. ATP + 2-Dehydro-3-deoxy-D-gluconate <=> ADP + 2-Dehydro-3-deoxy-6-phospho-D-gluconate (R01541, EC 2.7.1.45). Catalysed by 2-dehydro-3-deoxygluconokinase: KDC96_01630.
- 3-Oxopropanoate <=> Acetyl-CoA. 3-Oxopropanoate + CoA + NAD+ <=> Acetyl-CoA + CO2 + NADH + H+ (R00705, EC 1.2.1.18, 1.2.1.27). Catalysed by malonate-semialdehyde dehydrogenase (acetylating) / methylmalonate-semialdehyde dehydrogenase: KDC96_16275.
- 3-Oxopropanoate <=> Acetyl-CoA. 3-Oxopropanoate + CoA + NADP+ <=> Acetyl-CoA + CO2 + NADPH + H+ (R00706, EC 1.2.1.18). Catalysed by malonate-semialdehyde dehydrogenase (acetylating) / methylmalonate-semialdehyde dehydrogenase: KDC96_16275.
- Oxaloacetate <=> Phosphoenolpyruvate. ATP + Oxaloacetate <=> ADP + Phosphoenolpyruvate + CO2 (R00341, EC 4.1.1.49). Catalysed by phosphoenolpyruvate carboxykinase (ATP): KDC96_08460.
- 3-(Methylthio)propanoyl-CoA <=> 3-(Methylthio)acryloyl-CoA. 3-(Methylthio)propanoyl-CoA + Acceptor <=> 3-(Methylthio)acryloyl-CoA + Reduced acceptor (R11130, EC 1.3.99.41). Catalysed by 3-(methylsulfanyl)propanoyl-CoA dehydrogenase: KDC96_05060, KDC96_13065.
- (Z)-But-2-ene-1,2,3-tricarboxylate <=> (2S,3R)-3-Hydroxybutane-1,2,3-tricarboxylate. (2S,3R)-3-Hydroxybutane-1,2,3-tricarboxylate <=> (Z)-But-2-ene-1,2,3-tricarboxylate + H2O (R04425, EC 4.2.1.99). Catalysed by aconitate hydratase A / 2-methylisocitrate dehydratase: acnA.
- Glycolate <=> Glyoxylate. Glycolate + NAD+ <=> Glyoxylate + NADH + H+ (R00717, EC 1.1.1.26). Catalysed by glyoxylate reductase: KDC96_04300.
- Fumarate + Acetoacetate <=> 4-Fumarylacetoacetate. Acetoacetate + Fumarate <=> 4-Fumarylacetoacetate + H2O (R01364, EC 3.7.1.2). Catalysed by fumarylacetoacetate (FAA) hydrolase: KDC96_01835.
- (S)-Malate <=> Glyoxylate. (S)-Malate + CoA <=> Acetyl-CoA + H2O + Glyoxylate (R00472, EC 2.3.3.9). Catalysed by malate synthase: KDC96_02100.
- Pyruvate <=> Phosphoenolpyruvate. ATP + Pyruvate <=> ADP + Phosphoenolpyruvate (R00200, EC 2.7.1.40). Catalysed by pyruvate kinase: pyk (KDC96_14640).
- Pyruvate <=> Acetyl-CoA. Pyruvate + CoA + NAD+ <=> Acetyl-CoA + CO2 + NADH + H+ (R00209, EC 1.2.1.104). Catalysed by pyruvate dehydrogenase E1 component subunit alpha: pdhA (KDC96_04590); pyruvate dehydrogenase E1 component subunit beta: KDC96_04595; dihydrolipoyl dehydrogenase: lpdA (KDC96_03090); pyruvate dehydrogenase E2 component (dihydrolipoyllysine-residue acetyltransferase): KDC96_04805.
- (S)-3-Hydroxybutanoyl-CoA <=> Acetoacetyl-CoA. (S)-3-Hydroxybutanoyl-CoA + NADP+ <=> Acetoacetyl-CoA + NADPH + H+ (R01976, EC 1.1.1.157). Catalysed by 3-hydroxybutyryl-CoA dehydrogenase: KDC96_14365.
- Adipyl-CoA <=> 5-Carboxy-2-pentenoyl-CoA. Adipyl-CoA + FAD <=> 5-Carboxy-2-pentenoyl-CoA + FADH2 (R06943, EC 1.3.99.-). Catalysed by acyl-CoA dehydrogenase: KDC96_11955.
- L-Glutamate <=> L-Glutamine. 2 L-Glutamate + NADP+ <=> L-Glutamine + 2-Oxoglutarate + NADPH + H+ (R00114, EC 1.4.1.13). Catalysed by glutamate synthase (NADPH) small chain: KDC96_12065.
- L-Glutamate <=> 2-Oxoglutarate. L-Glutamate + NAD+ + H2O <=> 2-Oxoglutarate + Ammonia + NADH + H+ (R00243, EC 1.4.1.2). Catalysed by glutamate dehydrogenase: KDC96_12265.
- 2-Oxoglutarate <=> Succinyl-CoA. 2-Oxoglutarate + CoA + NAD+ <=> Succinyl-CoA + CO2 + NADH + H+ (R08549, EC 1.2.1.105). Catalysed by 2-oxoglutarate dehydrogenase E1 component: KDC96_03100; dihydrolipoyl dehydrogenase: lpdA; 2-oxoglutarate dehydrogenase E2 component (dihydrolipoamide succinyltransferase): odhB (KDC96_03095).
